blankName (saracardoso/Metabolic_Models): Glycine, serine and threonine metabolism
Organism: Homo sapiens
63 reactions and 50 genes.

1. MAR00457, EC 2.7.1.31
   ATP + glycerate -> 3-phospho-D-glycerate + ADP + H+  (cytosol)
   Genes: GLYCTK
   Evidence: PMID 16753811, 216417, 2537226, 6252205

2. MAR03839, EC 1.1.1.95
   3-phospho-D-glycerate + NAD+ <-> 3-phosphonooxypyruvate + H+ + NADH  (cytosol)
   Genes: PHGDH or UBAC2
   Evidence: PMID 14645240

3. MAR03841, EC 2.6.1.52
   3-phosphonooxypyruvate + glutamate <-> 3-phosphoserine + AKG  (cytosol)
   Genes: PSAT1
   Evidence: PMID 12633500, 6089514

4. MAR03843, EC 3.1.3.3
   3-phosphoserine + H2O -> Pi + serine  (cytosol)
   Genes: VPS29 or PSPH
   Evidence: PMID 4307821 Closed in the default model.

5. MAR03845, EC 2.1.2.1
   serine + THF -> 5,10-methylene-THF + glycine + H2O  (cytosol)
   Genes: SHMT1
   Evidence: PMID 10762066, 6821365, 8505317 Closed in the default model.

6. MAR03901, EC 2.1.1.20
   glycine + SAM -> H+ + SAH + sarcosine  (cytosol)
   Genes: GNMT
   Evidence: PMID 9597750 Closed in the default model.

7. MAR04700, EC 1.5.8.4
   formaldehyde + H+ + NADPH + sarcosine -> dimethylglycine + H2O + NADP+  (cytosol)
   Genes: PDPR or DMGDH Closed in the default model.

8. MAR04582, EC 2.1.4.1
   arginine + glycine -> guanidinoacetate + ornithine  (cytosol)
   Genes: GATM
   Evidence: PMID 15465786, 9148748 Closed in the default model.

9. Formation of Hexanoyl-Glycine (MAR11555), EC 2.3.1.13
   glycine + hexanoyl-CoA -> CoA + H+ + Hexanoyl-Glycine  (cytosol)
   Genes: GLYAT
   Evidence: PMID 500826, 8283379, 22133302, 8725270 Closed in the default model.

10. Formation of Suberyl-Glycine (MAR11562), EC 2.3.1.13
   glycine + Suberyl Coenzyme A -> CoA + H+ + Suberyl-Glycine  (cytosol)
   Genes: GLYAT
   Evidence: PMID 2775902, 947635 Closed in the default model.

11. MAR03883, EC 4.3.1.17, 4.3.1.19
   serine -> H+ + NH3 + pyruvate  (cytosol)
   Genes: SDS or SDSL or SRR
   Evidence: PMID 4433562 Closed in the default model.

12. MAR04198, EC 2.6.1.51
   pyruvate + serine -> alanine + hydroxypyruvate  (cytosol)
   Genes: AGXT
   Evidence: PMID 10347152, 6469715

13. MAR04200, EC 4.3.1.17, 4.3.1.19
   serine -> dehydroalanine + H2O  (cytosol)
   Genes: SDS or SDSL or SRR
   Evidence: PMID 4433562

14. MAR03974, EC 4.3.1.17, 4.3.1.19
   dehydroalanine + H2O -> H+ + NH3 + pyruvate  (cytosol)
   Genes: SDS or SDSL or SRR
   Evidence: PMID 15618015, 4156834 Closed in the default model.

15. MAR00460, EC 2.7.1.31
   ATP + glycerate -> 3-phospho-D-glycerate + ADP + H+  (mitochondria)
   Genes: GLYCTK
   Evidence: PMID 16753811, 216417, 2537226, 6252205

16. MAR03750, EC 2.3.1.13
   CoA + H+ + isobutyrylglycine -> glycine + isobutyryl-CoA  (mitochondria)
   Genes: GLYAT or GLYATL2 or GLYATL1
   Evidence: PMID 3707752 Closed in the default model.

17. MAR03771, EC 2.3.1.13
   CoA + H+ + isovalerylglycine <-> glycine + isovaleryl-CoA  (mitochondria)
   Genes: GLYAT or GLYATL2 or GLYATL1
   Evidence: PMID 3707752

18. MAR03782, EC 2.3.1.13
   2-methylbutyryl-CoA + glycine -> 2-methylbutyrylglycine + CoA + H+  (mitochondria)
   Genes: GLYAT or GLYATL2 or GLYATL1
   Evidence: PMID 3707752 Closed in the default model.

19. MAR03847, EC 2.3.1.29
   CoA + L-2-amino-3-oxobutanoic acid <-> acetyl-CoA + glycine  (mitochondria)
   Genes: GCAT

20. Acetylation of Glycine (MAR10357)
   acetyl-CoA + glycine -> CoA + H+ + Acetyl-Glycine  (mitochondria)
   Evidence: PMID 24816252

21. Acetylation of Threonine (MAR10403)
   acetyl-CoA + threonine -> CoA + H+ + Acetyl-Threonine  (mitochondria)
   Evidence: PMID 24816252 Closed in the default model.

22. Acetylation of Homoserine (MAR10444)
   acetyl-CoA + homoserine -> CoA + H+ + Acetylhomoserine  (mitochondria)
   Evidence: PMID 24816252 Closed in the default model.

23. MAR04742, EC 2.3.1.37
   glycine + H+ + succinyl-CoA -> 5-aminolevulinate + CO2 + CoA  (mitochondria)
   Genes: ALAS1 or ALAS2 or CPNE7
   Evidence: PMID 7592562 Closed in the default model.

24. MAR04792, EC 2.1.2.1
   5,10-methylene-THF + glycine + H2O <-> serine + THF  (mitochondria)
   Genes: SHMT2
   Evidence: PMID 10762066, 6821365, 8505317

25. MAR08434, EC 1.8.1.4, 2.1.2.10
   S-aminomethyldihydrolipoamide + THF -> 5,10-methylene-THF + dihydrolipoamide + H+ + NH3  (mitochondria)
   Genes: DLD and GCSH and AMT and GLDC

26. MAR06409, EC 1.8.1.4, 2.1.2.10
   H+ + lipoamide + NADH <-> dihydrolipoamide + NAD+  (mitochondria)
   Genes: DLD and GCSH and AMT and GLDC
   Evidence: PMID 2643922

27. MAR08436, EC 1.8.1.4, 2.1.2.10
   S-aminomethyldihydrolipoylprotein + THF -> 5,10-methylene-THF + dihydrolipoylprotein + H+ + NH3  (mitochondria)
   Genes: DLD and GCSH and AMT and GLDC

28. MAR08437, EC 1.8.1.4, 2.1.2.10
   H+ + lipoylprotein + NADH <-> dihydrolipoylprotein + NAD+  (mitochondria)
   Genes: DLD and GCSH and AMT and GLDC

29. MAR08433, EC 1.8.1.4, 2.1.2.10
   glycine + H+ + lipoamide -> CO2 + S-aminomethyldihydrolipoamide  (mitochondria)
   Genes: DLD and GCSH and AMT and GLDC

30. MAR08435, EC 1.4.4.2
   glycine + H+ + lipoylprotein -> CO2 + S-aminomethyldihydrolipoylprotein  (mitochondria)
   Genes: DLD and GCSH and AMT and GLDC

31. Formation of Propionyl-Glycine (MAR11502), EC 2.3.1.13
   glycine + propanoyl-CoA -> CoA + H+ + Propionyl-Glycine  (mitochondria)
   Genes: GLYAT Closed in the default model.

32. Formation of Tiglylglycine (MAR11509), EC 2.3.1.13
   glycine + tiglyl-CoA -> CoA + H+ + Tiglyl Glycine  (mitochondria)
   Genes: GLYAT Closed in the default model.

33. MAR03770, EC 1.3.8.5
   3-methylcrotonyl-CoA + FADH2 <-> FAD + isovaleryl-CoA  (mitochondria)
   Genes: ACADSB

34. MAR03752, EC 1.3.8.5
   FADH2 + methacrylyl-CoA <-> FAD + isobutyryl-CoA  (mitochondria)
   Genes: ACADSB

35. MAR03772, EC 2.3.1.13
   3-methylcrotonoylglycine + CoA + H+ -> 3-methylcrotonyl-CoA + glycine  (mitochondria)
   Genes: GLYAT or GLYATL2 or GLYATL1
   Evidence: PMID 657530, 11406611 Closed in the default model.

36. MAR03784, EC 1.3.8.5
   2-methylbutyryl-CoA + FAD <-> FADH2 + tiglyl-CoA  (mitochondria)
   Genes: ACADSB

37. MAR03849, EC 1.5.3.1, 1.5.99.1
   H2O + O2 + sarcosine -> formaldehyde + glycine + H2O2  (peroxisome)
   Genes: SARDH or PIPOX Closed in the default model.

38. MAR04789, EC 1.4.3.3
   glycine + H2O + O2 -> glyoxalate + H+ + H2O2 + NH3  (peroxisome)
   Genes: DAO Closed in the default model.

39. MAR04791, EC 2.6.1.44
   alanine + glyoxalate -> glycine + pyruvate  (peroxisome)
   Genes: AGXT Closed in the default model.

40. MAR04467, EC 2.6.1.51
   pyruvate + serine -> alanine + hydroxypyruvate  (peroxisome)
   Genes: AGXT Closed in the default model.

41. MAR03852, EC 1.4.3.21
   aminoacetone + H2O + O2 -> H+ + H2O2 + methylglyoxal + NH3  (cytosol)
   Genes: AOC3 Closed in the default model.

42. MAR03856, EC 1.1.1.79, 1.1.1.81
   H+ + methylglyoxal + NADH -> D-lactaldehyde + NAD+  (cytosol)
   Genes: GRHPR

43. MAR03860
   H+ + L-2-amino-3-oxobutanoic acid -> aminoacetone + CO2  (mitochondria)

44. MAR03939, EC 2.3.1.37
   2-amino-3-oxoadipate + CoA -> glycine + succinyl-CoA  (mitochondria)
   Genes: ALAS1 or ALAS2 or CPNE7
   Evidence: PMID 7592562 Closed in the default model.

45. MAR04199, EC 3.5.1.14
   H2O + N-acetyl-L-alanine -> acetate + alanine  (cytosol)
   Genes: ABHD14A-ACY1 or ACY1
   Evidence: PMID 9518469 Closed in the default model.

46. MAR04584, EC 2.7.3.2
   ATP + creatine <-> ADP + creatine-phosphate + H+  (cytosol)
   Genes: CKM or CKMT2 or CKB or CKMT1A or CKMT1B

47. MAR04696, EC 1.1.99.1
   choline + NAD+ -> betaine_aldehyde + H+ + NADH  (cytosol)
   Genes: CHDH

48. MAR04697, EC 1.2.1.8
   betaine_aldehyde + H2O + NAD+ -> betaine + 2 H+ + NADH  (cytosol)
   Genes: ALDH7A1
   Evidence: PMID 10505788, 7646513

49. MAR04699, EC 2.1.1.5
   betaine + homocysteine -> dimethylglycine + methionine  (cytosol)
   Genes: BHMT2 or BHMT Closed in the default model.

50. MAR04698, EC 1.2.1.8
   betaine_aldehyde + H2O + NADP+ -> betaine + 2 H+ + NADPH  (cytosol)
   Genes: ALDH7A1
   Evidence: PMID 10505788, 7646513 Closed in the default model.

51. MAR04788, EC 2.6.1.44
   alanine + glyoxalate -> glycine + pyruvate  (mitochondria)
   Genes: AGXT2 or AGXT

52. MAR08439, EC 1.5.8.4
   dimethylglycine + FAD + H2O -> FADH2 + formaldehyde + sarcosine  (mitochondria)
   Genes: DMGDH Closed in the default model.

53. MAR08441, EC 1.1.99.1
   choline + FAD -> betaine_aldehyde + FADH2  (mitochondria)
   Genes: CHDH Closed in the default model.

54. MAR08440, EC 1.2.1.8
   betaine_aldehyde + H2O + NAD+ -> betaine + 2 H+ + NADH  (mitochondria)
   Genes: ALDH7A1 Closed in the default model.

55. MAR09718, EC 2.7.1.39
   ATP + homoserine -> ADP + H+ + O-phospho-L-homoserine  (cytosol)

56. MAR09486, EC 4.2.3.1
   H2O + O-phospho-L-homoserine -> Pi + threonine  (cytosol)
   Genes: THNSL1

57. MAR04284
   threonine -> acetaldehyde + glycine  (cytosol) Closed in the default model.

58. MAR04348, EC 4.3.1.19
   threonine -> 2-oxobutyrate + H+ + NH3  (cytosol)
   Genes: SDS or SDSL Closed in the default model.

59. MAR08442, EC 1.2.7.2
   2-oxobutyrate + CoA + NAD+ -> CO2 + NADH + propanoyl-CoA  (cytosol) Closed in the default model.

60. MAR05392, EC 6.3.2.17
   6 ATP + 6 glutamate + THF -> 6 ADP + 6 H+ + 6 Pi + THF-hexaglutamate  (cytosol)
   Genes: FPGS
   Evidence: PMID 16859665, 2645826, 2695555, 7027025, 7142207

61. MAR05393, EC 3.4.19.9
   6 H2O + THF-hexaglutamate -> 6 glutamate + THF  (cytosol)
   Genes: GGH
   Evidence: PMID 12909365, 16859665

62. MAR07702, EC 1.1.1.79, 1.1.1.81
   glyoxalate + H+ + NADPH <-> glycolate + NADP+  (cytosol)
   Genes: GRHPR

63. MAR07703, EC 1.1.3.15
   glycolate + O2 -> glyoxalate + H2O2  (cytosol)
   Genes: HAO1 or HAO2 Closed in the default model.